Nucleotide Salvage Pathway in an organism or community that the file does not name
Subsystem of ModelinRefCondition_4abz_c (bgoli/cbmpy-dev), a genome-scale metabolic model of an organism or community that the file does not name. It holds 40 reactions.
The model file names no subsystems; reactions are grouped by the subsystem or pathway that their identifiers have in BiGG, VMH, KEGG or MetaCyc, so a group may be only a fragment of its pathway.

1. nicotinate-nucleotide adenylyltransferase reversible, EC 2.7.7.1, 2.7.7.18
   ATP + H+ + Nicotinate D-ribonucleotide <-> Diphosphate + Deamino-NAD+  (cytosol)

2. 5'-nucleotidase (AMP), EC 3.1.3.5
   H2O + AMP -> Phosphate + Adenosine  (cytosol)

3. purine-nucleoside phosphorylase (Adenosine), EC 2.4.2.1
   Phosphate + Adenosine <-> Adenine + alpha-D-Ribose 1-phosphate  (cytosol)

4. adenine phosphoribosyltransferase, EC 2.4.2.7, 2.4.2.8
   Adenine + 5-Phospho-alpha-D-ribose 1-diphosphate -> Diphosphate + AMP  (cytosol)

5. ribonucleoside-diphosphate reductase (UDP), EC 1.17.4.1
   UDP + Reduced thioredoxin -> H2O + dUDP + Oxidized thioredoxin  (cytosol)

6. nucleoside-diphosphate kinase (ATP_dUDP), EC 2.7.4.6
   ATP + dUDP <-> ADP + dUTP  (cytosol)

7. uridylate kinase (dUMP), EC 2.7.4.13, 2.7.4.4, 2.7.4.9
   ATP + dUMP <-> ADP + dUDP  (cytosol)

8. thymidylate synthase, EC 2.1.1.45
   5,10-Methylenetetrahydrofolate + dUMP -> 7,8-Dihydrofolate + dTMP  (cytosol)

9. dTMP kinase, EC 2.7.4.12, 2.7.4.13, 2.7.4.9
   ATP + dTMP <-> ADP + dTDP  (cytosol)

10. nucleoside-diphosphate kinase (ATP_dTDP), EC 2.7.4.6
   ATP + dTDP <-> ADP + dTTP  (cytosol)

11. nucleoside-diphosphate kinase (ATP_UDP), EC 2.7.4.6
   ATP + UDP <-> ADP + UTP  (cytosol)

12. Nucleoside triphosphate pyrophosphorylase (utp), EC 3.6.1.8, 3.6.1.9
   H2O + UTP -> H+ + Diphosphate + UMP  (cytosol)

13. UMP kinase, EC 2.7.4.14, 2.7.4.22, 2.7.4.4
   ATP + UMP <-> ADP + UDP  (cytosol)

14. nucleoside-diphosphate kinase (ATP_GDP), EC 2.7.4.6
   ATP + GDP <-> ADP + GTP  (cytosol)

15. pyruvate kinase(3), EC 2.7.1.40
   H+ + GDP + Phosphoenolpyruvate -> GTP + Pyruvate  (cytosol)

16. pyruvate kinase(2), EC 2.7.1.40
   H+ + Phosphoenolpyruvate + UDP -> Pyruvate + UTP  (cytosol)

17. guanylate cyclase, EC 4.6.1.1, 4.6.1.2
   GTP -> Diphosphate + 3',5'-Cyclic GMP  (cytosol)

18. ADPribose diphosphatase, EC 3.6.1.13
   H2O + ADPribose -> 2 H+ + AMP + alpha-D-Ribose 5-phosphate  (cytosol)

19. thymidine kinase (ATP_thymidine), EC 2.7.1.145, 2.7.1.21
   ATP + Thymidine -> ADP + H+ + dTMP  (cytosol)

20. Nucleoside triphosphate pyrophosphorylase (itp), EC 3.6.1.-, 3.6.1.8, 3.6.1.9
   ITP + H2O -> IMP + Diphosphate + H+  (cytosol)

21. ribonucleoside-diphosphate reductase (GDP), EC 1.17.4.1
   GDP + Reduced thioredoxin -> H2O + dGDP + Oxidized thioredoxin  (cytosol)

22. nucleoside-diphosphate kinase (ATP_dGDP), EC 2.7.4.6
   ATP + dGDP <-> ADP + dGTP  (cytosol)

23. Nucleoside triphosphate tripolyhydrolase, EC 3.1.5.1
   H2O + dGTP -> Inorganic triphosphate + Deoxyguanosine  (cytosol)

24. ribonucleoside-diphosphate reductase (ADP), EC 1.17.4.1
   ADP + Reduced thioredoxin -> H2O + dADP + Oxidized thioredoxin  (cytosol)

25. nucleoside-diphosphate kinase (ATP_dADP), EC 2.7.4.6
   ATP + dADP <-> ADP + dATP  (cytosol)

26. cytidylate kinase (CMP), EC 2.7.4.14, 2.7.4.25
   ATP + CMP <-> ADP + CDP  (cytosol)

27. nucleoside-diphosphate kinase (ATP_CDP), EC 2.7.4.6
   ATP + CDP <-> ADP + CTP  (cytosol)

28. Nucleoside triphosphate pyrophosphorylase (ctp), EC 3.6.1.65, 3.6.1.8, 3.6.1.9
   H2O + CTP -> H+ + Diphosphate + CMP  (cytosol)

29. pyruvate kinase(4), EC 2.7.1.40
   H+ + CDP + Phosphoenolpyruvate -> Pyruvate + CTP  (cytosol)

30. ribonucleoside-diphosphate reductase (CDP), EC 1.17.4.1
   CDP + Reduced thioredoxin -> H2O + dCDP + Oxidized thioredoxin  (cytosol)

31. nucleoside-diphosphate kinase (ATP_dCDP), EC 2.7.4.6
   ATP + dCDP <-> ADP + dCTP  (cytosol)

32. dCTP deaminase, EC 3.5.4.13
   H+ + H2O + dCTP -> Ammonium + dUTP  (cytosol)

33. 5'-nucleotidase (CMP), EC 3.1.3.5, 3.1.3.91
   H2O + CMP -> Phosphate + Cytidine  (cytosol)

34. adenylate kinase, EC 2.7.4.3
   ATP + AMP <-> 2 ADP  (cytosol)

35. Nucleoside triphosphate pyrophosphorylase (gtp), EC 3.6.1.-, 3.6.1.8, 3.6.1.9
   H2O + GTP -> H+ + Diphosphate + GMP  (cytosol)

36. guanylate kinase (GMP_ATP), EC 2.7.4.8
   ATP + GMP <-> ADP + GDP  (cytosol)

37. adenylate cyclase, EC 4.6.1.1
   ATP -> Diphosphate + 3',5'-Cyclic AMP, Adenosine 3[-,5[-cyclic monophosphate, Cyclic adenylic acid  (cytosol)

38. AMP nucleosidase, EC 3.2.2.4
   H2O + AMP -> alpha-D-Ribose 5-phosphate + Adenine  (cytosol)

39. Cytosine deaminase, EC 3.5.4.1
   H+ + H2O + Cytosine -> Ammonium + Uracil  (cytosol)

40. uracil phosphoribosyltransferase, EC 2.4.2.9
   5-Phospho-alpha-D-ribose 1-diphosphate + Uracil -> Diphosphate + UMP  (cytosol)